A KEGG organism pathway
Organism: Moraxella catarrhalis BBH18 (Prokaryotes > Bacteria > other Gammaproteobacteria > Moraxella)
The steps and any description are KEGG's general ones. This genome's genes are matched to them by orthology.

Reaction sequence 1
Step 1: Pyruvate + Thiamin diphosphate => 2-(alpha-Hydroxyethyl)thiamine diphosphate. Pyruvate + Thiamin diphosphate <=> 2-(alpha-Hydroxyethyl)thiamine diphosphate + CO2 (R00014, EC 1.2.4.1). Catalysed by pyruvate dehydrogenase E1 component: aceE (MCR_0892).
Step 2: 2-(alpha-Hydroxyethyl)thiamine diphosphate + Enzyme N6-(lipoyl)lysine <=> [Dihydrolipoyllysine-residue acetyltransferase] S-acetyldihydrolipoyllysine + Thiamin diphosphate (R03270, EC 1.2.4.1). Catalysed by pyruvate dehydrogenase E1 component: aceE.
Step 3: [Dihydrolipoyllysine-residue acetyltransferase] S-acetyldihydrolipoyllysine <=> Acetyl-CoA + Enzyme N6-(dihydrolipoyl)lysine. Acetyl-CoA + Enzyme N6-(dihydrolipoyl)lysine <=> CoA + [Dihydrolipoyllysine-residue acetyltransferase] S-acetyldihydrolipoyllysine (R02569, EC 2.3.1.12). Catalysed by pyruvate dehydrogenase E2 component (dihydrolipoyllysine-residue acetyltransferase): aceF (MCR_0893).
- Alternative to steps 1-3: Pyruvate => Acetyl-CoA. Pyruvate + CoA + NAD+ <=> Acetyl-CoA + CO2 + NADH + H+ (R00209, EC 1.2.1.104). Catalysed by pyruvate dehydrogenase E1 component: aceE; dihydrolipoyl dehydrogenase: lpdA (MCR_0073); pyruvate dehydrogenase E2 component (dihydrolipoyllysine-residue acetyltransferase): aceF.
Step 4: Enzyme N6-(dihydrolipoyl)lysine <=> Enzyme N6-(lipoyl)lysine. Enzyme N6-(dihydrolipoyl)lysine + NAD+ <=> Enzyme N6-(lipoyl)lysine + NADH + H+ (R07618, EC 1.8.1.4). Catalysed by dihydrolipoyl dehydrogenase: lpdA.

Reaction sequence 2
Step 1: Acetyl-CoA <=> Acetyl phosphate. Acetyl-CoA + Orthophosphate <=> CoA + Acetyl phosphate (R00230, EC 2.3.1.8). Catalysed by phosphate acetyltransferase: pta (MCR_1480).
Step 2: Acetyl phosphate <=> Acetate. ATP + Acetate <=> ADP + Acetyl phosphate (R00315, EC 2.7.2.1). Catalysed by acetate kinase: ackA (MCR_1481).

Further reactions
- (S)-Malate <=> Pyruvate + CO2. (S)-Malate + NADP+ <=> Pyruvate + CO2 + NADPH + H+ (R00216, EC 1.1.1.40). Catalysed by malate dehydrogenase (oxaloacetate-decarboxylating)(NADP+): maeB (MCR_0455).
- Oxaloacetate <=> (S)-Malate. (S)-Malate + NAD+ <=> Oxaloacetate + NADH + H+ (R00342, EC 1.1.1.37). Catalysed by malate dehydrogenase: mdh (MCR_1446).
- Pyruvate <=> Phosphoenolpyruvate. ATP + Pyruvate + H2O <=> AMP + Phosphoenolpyruvate + Orthophosphate (R00199, EC 2.7.9.2). Catalysed by pyruvate, water dikinase: ppsA (MCR_1104).
- Acetyl-CoA => Acetoacetyl-CoA. 2 Acetyl-CoA <=> CoA + Acetoacetyl-CoA (R00238, EC 2.3.1.9). Catalysed by acetyl-CoA C-acetyltransferase: MCR_0459.
- Acetyl-CoA => (S)-Malate. (S)-Malate + CoA <=> Acetyl-CoA + H2O + Glyoxylate (R00472, EC 2.3.3.9). Catalysed by malate synthase: aceB (MCR_1621).
- Acetate <=> Acetyl-CoA. Succinyl-CoA + Acetate <=> Acetyl-CoA + Succinate (R10343, EC 2.8.3.18). Catalysed by succinyl-CoA:acetate CoA-transferase: ach1 (MCR_0670).
- Acetyl-CoA => Malonyl-CoA. ATP + Acetyl-CoA + HCO3- <=> ADP + Orthophosphate + Malonyl-CoA (R00742, EC 6.4.1.2). Catalysed by acetyl-CoA carboxylase, biotin carboxylase subunit: accC (MCR_0840); acetyl-CoA carboxylase carboxyl transferase subunit alpha: accA (MCR_1612); acetyl-CoA carboxylase carboxyl transferase subunit beta: accD (MCR_1424); acetyl-CoA carboxylase biotin carboxyl carrier protein: accB (MCR_0841).
- Acetyl-CoA => alpha-Isopropylmalate. alpha-Isopropylmalate + CoA <=> Acetyl-CoA + 3-Methyl-2-oxobutanoic acid + H2O (R01213, EC 2.3.3.13). Catalysed by 2-isopropylmalate synthase: leuA (MCR_1200).
- (R)-Lactate => Pyruvate. (R)-Lactate + 2 Ferricytochrome c <=> Pyruvate + 2 Ferrocytochrome c + 2 H+ (R00197, EC 1.1.2.4). Catalysed by D-lactate dehydrogenase (cytochrome): dld (MCR_0314).
- Oxaloacetate <=> Phosphoenolpyruvate. GTP + Oxaloacetate <=> GDP + Phosphoenolpyruvate + CO2 (R00431, EC 4.1.1.32). Catalysed by phosphoenolpyruvate carboxykinase (GTP): pckA (MCR_1001).
- Oxaloacetate <=> Phosphoenolpyruvate. ITP + Oxaloacetate <=> IDP + Phosphoenolpyruvate + CO2 (R00726, EC 4.1.1.32). Catalysed by phosphoenolpyruvate carboxykinase (GTP): pckA.
- (S)-Malate <=> Fumarate. (S)-Malate <=> Fumarate + H2O (R01082, EC 4.2.1.2). Catalysed by fumarate hydratase, class I: fumA (MCR_1744); fumarate hydratase, class II: fumC (MCR_1072).
- (S)-Lactate => Pyruvate. (S)-Lactate + 2 Ferricytochrome c <=> Pyruvate + 2 Ferrocytochrome c + 2 H+ (R00196, EC 1.1.2.3). Catalysed by L-lactate dehydrogenase (cytochrome): lldD (MCR_0822).
- Acetaldehyde <=> Acetate. Acetaldehyde + NADP+ + H2O <=> Acetate + NADPH + H+ (R00711, EC 1.2.1.-). Catalysed by aldehyde dehydrogenase: MCR_0557.
- Ethanol <=> Acetaldehyde. Ethanol + NAD+ <=> Acetaldehyde + NADH + H+ (R00754, EC 1.1.1.1). Catalysed by S-(hydroxymethyl)glutathione dehydrogenase / alcohol dehydrogenase: adhC (MCR_0444).
- (R)-S-Lactoylglutathione => (R)-Lactate. (R)-S-Lactoylglutathione + H2O <=> Glutathione + (R)-Lactate (R01736, EC 3.1.2.6). Catalysed by hydroxyacylglutathione hydrolase: gloB (MCR_1202).
- (R)-S-Lactoylglutathione <=> Methylglyoxal. (R)-S-Lactoylglutathione <=> Glutathione + Methylglyoxal (R02530, EC 4.4.1.5). Catalysed by lactoylglutathione lyase: gloA (MCR_1434).

This pathway is Pyruvate metabolism - Moraxella catarrhalis BBH18.
KEGG pathway mct00620
Class: Metabolism > Carbohydrate metabolism

Modules complete in this genome
- Phosphate acetyltransferase-acetate kinase pathway, acetyl-CoA => acetate (M00579)
- Pyruvate oxidation, pyruvate => acetyl-CoA (M00307)
